One subsystem of 2_gapfilling_blastp (AuReMe/MeneVal), a genome-scale metabolic model of an organism or community that the file does not name: 4 reactions and 4 genes.

1. L-methionine:2-oxo-acid aminotransferase
   L-methionine + a 2-oxo carboxylate <-> 4-(methylsulfanyl)-2-oxobutanoate + a proteinogenic amino acid  (cytosol)
   Genes: c0688

2. Fenton reaction
   Fe2+ + hydrogen peroxide -> hydroxyl radical + OH- + Fe3+  (cytosol)

3. RXN-12541
   2 Fe2+ + 2 dioxygen -> 2 superoxide + 2 Fe3+  (cytosol)

4. Superoxide dismutase [Cu-Zn] precursor
   2 superoxide + 2 H+ -> hydrogen peroxide + dioxygen  (cytosol)
   Genes: (c4859) or (c2050) or (c2038)

Subsystem: ethylene biosynthesis III (microbes)